One subsystem of Lactobacillus gasseri 202-4 (Tjmoutinho/Lactobacillus), a genome-scale metabolic model of Lactobacillus gasseri: 3 reactions and 2 genes.
The model file names no subsystems; reactions are grouped by the subsystem or pathway that their identifiers have in BiGG, VMH, KEGG or MetaCyc, so a group may be only a fragment of its pathway.

- L-Glutamate <-> D-Glutamate in the cytosol. glutamate racemase (EC 5.1.1.3), encoded by 630527_._3_._peg_._1296.
- ATP + D-Glutamate + UDP-N-acetylmuramoyl-L-alanine -> ADP + Phosphate + H+ + UDP-N-acetylmuramoyl-L-alanyl-D-glutamate in the cytosol. UDP-N-acetylmuramoyl-L-alanine:D-glutamate ligase(ADP-forming) (EC 6.3.2.9), encoded by 630527_._3_._peg_._1410.
- ATP + L-Alanine + UDP-MurNAc -> ADP + Phosphate + H+ + UDP-N-acetylmuramoyl-L-alanine in the cytosol. UDP-N-acetylmuramate:L-alanine ligase (ADP-forming) (EC 6.3.2.8), no gene assigned.

Genes: 630527_._3_._peg_._1410, 630527_._3_._peg_._1296

Subsystem: D-Glutamine and D-glutamate metabolism